One subsystem of Path2Models BMID000000140607, a genome-scale metabolic model of Methanococcus vannielii (strain SB / ATCC 35089 / DSM 1224): 32 reactions and 38 genes.
The model assigns no subsystems; reactions are grouped by the KEGG pathway of their KEGG reaction, so a group may be only a fragment of its pathway. Arrows are two-way because the pipeline did not curate directions.

reaction | equation | compartment | EC | gene rule | PMID
L-tyrosine:2-oxoglutarate aminotransferase | 2-oxoglutarate + L-tyrosine zwitterion <-> 3-(4-hydroxyphenyl)pyruvate + L-glutamate | intracellular | 2.6.1.1, 2.6.1.5, 2.6.1.57, 2.6.1.9 | MEVAN_RS02030 or hisC or MetaCyc_GI04_1135_MONOMER | -
Prephenate:NAD+ oxidoreductase(decarboxylating) | prephenate + NAD(+) <-> NADH(2-) + CO(2) + 3-(4-hydroxyphenyl)pyruvate | intracellular | 1.3.1.12, 1.3.1.43, 1.3.1.52 | MEVAN_RS04215 or MetaCyc_GI04_840_MONOMER | -
Prephenate:NADP+ oxidoreductase(decarboxylating) | CO(2) + 3-(4-hydroxyphenyl)pyruvate + NADPH <-> NADP(+) + prephenate | intracellular | 1.3.1.13, 1.3.1.43 | MEVAN_RS04215 | -
Shikimate:NADP+ 3-oxidoreductase | H(+) + NADPH + 3-Dehydroshikimate <-> NADP(+) + shikimate | intracellular | 1.1.1.25, 1.1.1.282 | aroE or MetaCyc_GI04_256_MONOMER | -
ATP:shikimate 3-phosphotransferase | H(+) + 3-phosphoshikimate + ADP <-> ATP + shikimate | intracellular | 2.7.1.71 | MEVAN_RS06865 or MetaCyc_GI04_1375_MONOMER | -
Shikimate:pyrroloquinoline-quinone 3-oxidoreductase | 3-Dehydroshikimate + pyrroloquinoline quinol(3-) <-> pyrroloquinoline quinone + shikimate | intracellular | 1.1.5.8, 1.1.99.25 | aroE | -
shikimate:NAD+ 3-oxidoreductase | H(+) + NADH(2-) + 3-Dehydroshikimate <-> shikimate + NAD(+) | intracellular | 1.1.1.-, 1.1.1.25, 1.1.1.282 | aroE | -
R08569 | H2O + 2-amino-2,3,7-trideoxy-D-lyxo-hept-6-ulosonate + NAD(+) <-> H(+) + NADH(2-) + NH4(+) + (-)-3-dehydroquinate | intracellular | 1.4.1.-, 1.4.1.24 | MEVAN_RS06275 | -
3-Dehydroquinate hydro-lyase | H2O + 3-Dehydroshikimate <-> (-)-3-dehydroquinate | intracellular | 4.2.1.10 | aroD or MetaCyc_GI04_716_MONOMER | -
2-Dehydro-3-deoxy-D-arabino-heptonate 7-phosphate phosphate-lyase (cyclyzing) | (-)-3-dehydroquinate + phosphate <-> 7-phospho-2-dehydro-3-deoxy-D-arabino-heptonate | intracellular | 4.2.3.4, 4.6.1.3 | MetaCyc_GI04_1256_MONOMER | -
L-phenylalanine:NAD+ oxidoreductase (deaminating) | H2O + NAD(+) + L-phenylalanine <-> H(+) + NADH(2-) + NH4(+) + keto-phenylpyruvate | intracellular | 1.4.1.20, 1.4.1.9 | MEVAN_RS02030 or hisC | -
chorismate pyruvate-lyase (amino-accepting; anthranilate-forming) | H(+) + anthranilate + H2O + pyruvate <-> NH4(+) + chorismate(2-) | intracellular | 4.1.3.27 | MEVAN_RS01700 or MEVAN_RS01705 | -
5-O-(1-Carboxyvinyl)-3-phosphoshikimate phosphate-lyase (chorismate-forming) | chorismate(2-) + phosphate <-> 5-O-(1-carboxylatovinyl)-3-phosphonatoshikimate | intracellular | 4.2.3.5 | aroC or MetaCyc_GI04_655_MONOMER | -
Phosphoenolpyruvate:3-phosphoshikimate 5-O-(1-carboxyvinyl)-transferase | 3-phosphoshikimate + phosphoenolpyruvate <-> 5-O-(1-carboxylatovinyl)-3-phosphonatoshikimate + phosphate | intracellular | 2.5.1.19 | aroA or MetaCyc_GI04_525_MONOMER | -
Chorismate pyruvate-lyase (amino-accepting) | H(+) + anthranilate + pyruvate + L-glutamate <-> chorismate(2-) + L-glutamine zwitterion | intracellular | 4.1.3.27 | MEVAN_RS01700 or MEVAN_RS01705 or MetaCyc_GI04_334_MONOMER or MetaCyc_GI04_335_MONOMER | -
Chorismate pyruvatemutase | chorismate(2-) <-> prephenate | intracellular | 5.4.99.5 | MEVAN_RS07480 or MetaCyc_GI04_1500_MONOMER | -
prephenate hydro-lyase (decarboxylating; phenylpyruvate-forming) | H(+) + prephenate <-> CO(2) + H2O + keto-phenylpyruvate | intracellular | 1.3.1.12, 4.2.1.51, 4.2.1.91 | pheA or MetaCyc_GI04_854_MONOMER | -
1-(2-Carboxyphenylamino)-1-deoxy-D-ribulose-5-phosphate carboxy-lyase(cyclizing) | H(+) + 1-(2-carboxylatophenylamino)-1-deoxy-D-ribulose 5-phosphate(3-) <-> CO(2) + H2O + (1S,2R)-1-C-(indol-3-yl)glycerol 3-phosphate(2-) | intracellular | 4.1.1.48 | trpC or MetaCyc_GI04_337_MONOMER | -
L-serine hydro-lyase [adding 1-C-(indol-3-yl)glycerol 3-phosphate; L-tryptophan and glyceraldehyde-3-phosphate-forming] | H2O + D-glyceraldehyde 3-phosphate + L-tryptophan zwitterion <-> L-serine + (1S,2R)-1-C-(indol-3-yl)glycerol 3-phosphate(2-) | intracellular | 4.2.1.20 | trpA or trpB or MetaCyc_GI04_331_MONOMER or MetaCyc_GI04_332_MONOMER | -
(1S,2R)-1-C-(indol-3-yl)glycerol 3-phosphate D-glyceraldehyde-3-phosphate-lyase | indole + D-glyceraldehyde 3-phosphate <-> (1S,2R)-1-C-(indol-3-yl)glycerol 3-phosphate(2-) | intracellular | 4.1.2.8, 4.2.1.20 | trpA or MetaCyc_GI04_331_MONOMER or MetaCyc_GI04_332_MONOMER | -
L-serine hydro-lyase (adding indole; L-tryptophan-forming) | H2O + L-tryptophan zwitterion <-> indole + L-serine | intracellular | 4.2.1.122, 4.2.1.20 | trpB or trpA or MetaCyc_GI04_331_MONOMER or MetaCyc_GI04_332_MONOMER | -
L-arogenate hydro-lyase (decarboxylating; L-phenylalanine-forming) | H(+) + L-arogenate(1-) <-> CO(2) + H2O + L-phenylalanine | intracellular | 4.2.1.51, 4.2.1.91 | pheA | -
L-Phenylalanine:2-oxoglutarate aminotransferase | 2-oxoglutarate + L-phenylalanine <-> keto-phenylpyruvate + L-glutamate | intracellular | 2.6.1.1, 2.6.1.24, 2.6.1.42, 2.6.1.5, 2.6.1.57, 2.6.1.58, 2.6.1.60, 2.6.1.7, 2.6.1.9 | hisC or MEVAN_RS02030 or MetaCyc_GI04_853_MONOMER | -
L-Phenylalanine:oxygen oxidoreductase (deaminating) | H2O + dioxygen + L-phenylalanine <-> NH4(+) + keto-phenylpyruvate + hydrogen peroxide | intracellular | 1.4.3.2 | MEVAN_RS02030 or hisC | -
L-Tyrosine:oxygen oxidoreductase (deaminating) | H(+) + H2O + dioxygen + L-tyrosine zwitterion <-> H(+) + NH4(+) + 3-(4-hydroxyphenyl)pyruvate + hydrogen peroxide | intracellular | 1.4.3.2 | MEVAN_RS02030 or hisC | -
L-tyrosine:pyruvate aminotransferase | pyruvate + L-tyrosine zwitterion <-> 3-(4-hydroxyphenyl)pyruvate + L-alanine zwitterion | intracellular | 2.6.1.58 | MEVAN_RS02030 or hisC | -
L-phenylalanine:pyruvate aminotransferase | pyruvate + L-phenylalanine <-> keto-phenylpyruvate + L-alanine zwitterion | intracellular | 2.6.1.58 | MEVAN_RS02030 or hisC | -
N-(5-Phospho-D-ribosyl)anthranilate:pyrophosphate phosphoribosyl-transferase | anthranilate + 5-phosphoribosyl diphosphate <-> diphosphate(3-) + N-(5-phosphonato-beta-D-ribosyl)anthranilate | intracellular | 2.4.2.18 | trpD or MetaCyc_GI04_336_MONOMER | -
N-(5-Phospho-beta-D-ribosyl)anthranilate ketol-isomerase | N-(5-phosphonato-beta-D-ribosyl)anthranilate <-> 1-(2-carboxylatophenylamino)-1-deoxy-D-ribulose 5-phosphate(3-) | intracellular | 5.3.1.24 | MEVAN_RS01695 or MetaCyc_GI04_333_MONOMER | -
R08568 | 2-amino-2,3,7-trideoxy-D-lyxo-hept-6-ulosonate + 2,3-dioxopropyl phosphate <-> 1-deoxy-D-threo-hexo-2,5-diulose 6-phosphate + L-aspartate 4-semialdehyde | intracellular | 2.2.1.10 | MEVAN_RS07750 | -
6-deoxy-5-ketofructose 1-phosphate synthase | methylglyoxal + D-fructofuranose 1-phosphate(2-) <-> 1-deoxy-D-threo-hexo-2,5-diulose 6-phosphate + D-glyceraldehyde | intracellular | 2.2.1.11 | MEVAN_RS06730 | -
2-oxopropanal:D-fructose 1,6-bisphosphate glycerone-phosphotransferase | methylglyoxal + D-fructofuranose 1,6-bisphosphate(4-) <-> 1-deoxy-D-threo-hexo-2,5-diulose 6-phosphate + D-glyceraldehyde 3-phosphate | intracellular | 2.2.1.11 | MEVAN_RS06730 | -

Genes: trpA, trpB, MetaCyc_GI04_331_MONOMER, MetaCyc_GI04_332_MONOMER, MEVAN_RS02030, hisC, MetaCyc_GI04_1135_MONOMER, MetaCyc_GI04_853_MONOMER, aroC, MetaCyc_GI04_655_MONOMER, trpC, MetaCyc_GI04_337_MONOMER, MEVAN_RS01695, MetaCyc_GI04_333_MONOMER, trpD, MetaCyc_GI04_336_MONOMER, MEVAN_RS01700, MEVAN_RS01705, MetaCyc_GI04_334_MONOMER, MetaCyc_GI04_335_MONOMER, MEVAN_RS07480, MetaCyc_GI04_1500_MONOMER, pheA, MetaCyc_GI04_854_MONOMER, MEVAN_RS04215, MetaCyc_GI04_840_MONOMER, aroA, MetaCyc_GI04_525_MONOMER, MEVAN_RS06865, MetaCyc_GI04_1375_MONOMER, aroE, MetaCyc_GI04_256_MONOMER, aroD, MetaCyc_GI04_716_MONOMER, MEVAN_RS06275, MEVAN_RS07750, MEVAN_RS06730, MetaCyc_GI04_1256_MONOMER

Subsystem: Phenylalanine, tyrosine and tryptophan biosynthesis